Coenzymes and prosthetic groups in an organism or community that the file does not name
Subsystem of lane122s000541_shovill (franciscozorrilla/soil_auxo), a genome-scale metabolic model of an organism or community that the file does not name. It holds 6 reactions and 7 genes.
The model file names no subsystems; reactions are grouped by the subsystem or pathway that their identifiers have in BiGG, VMH, KEGG or MetaCyc, so a group may be only a fragment of its pathway.

1. 4 amino 5 hydroxymethyl 2 methylpyrimidine synthetase
   5-amino-1-(5-phospho-D-ribosyl)imidazole + H2O => 4-Amino-5-hydroxymethyl-2-methylpyrimidine + Glycolaldehyde + 0.5 O2 + Phosphate  (cytosol)
   Genes: contig00014_16

2. Biotin synthase, EC 2.8.1.6
   Dethiobiotin + 2 Sulfur => Biotin + Hydrogen sulfide  (cytosol)
   Genes: contig00001_412

3. Heme B synthesis reaction, EC 4.99.1.1
   Fe2+ + Protoporphyrin => 2 H+ + Protoheme  (cytosol)
   Genes: contig00003_691

4. Uroporphyrinogen methyltransferase, EC 2.1.1.107
   2 S-Adenosyl-L-methionine + Uroporphyrinogen III => 2 S-Adenosyl-L-homocysteine + 2 H+ + Dihydrosirohydrochlorin  (cytosol)
   Genes: contig00003_338 or contig00004_326

5. Sirohydrochlorin dehydrogenase  NAD, EC 1.3.1.76
   NAD+ + Dihydrosirohydrochlorin => H+ + NADH + Sirohydrochlorin  (cytosol)
   Genes: contig00003_336

6. Sirohydrochlorin ferrochetalase, EC 4.99.1.4
   Fe2+ + Sirohydrochlorin => 2 H+ + Siroheme  (cytosol)
   Genes: contig00003_337

Genes: contig00014_16, contig00001_412, contig00003_691, contig00003_336, contig00003_337, contig00003_338, contig00004_326